Pathway: Metabolic pathways - Listeria monocytogenes 6179 (serotype 1/2a) (part 4 of 6)
KEGG pathway lmoq01100
Organism: Listeria monocytogenes 6179 (serotype 1/2a) (Prokaryotes > Bacteria > Bacilli > Listeria)
Projected from a reference pathway through KEGG orthologs, so not all of it need apply to this organism.

Serine biosynthesis, glycerate-3P => serine (module M00020, partly present)
(1) 3-Phospho-D-glycerate <=> 3-Phosphonooxypyruvate. 3-Phospho-D-glycerate + NAD+ <=> 3-Phosphonooxypyruvate + NADH + H+ (R01513, EC 1.1.1.95). Catalysed by D-3-phosphoglycerate dehydrogenase / 2-oxoglutarate reductase: LM6179_00244.
(2) 3-Phosphonooxypyruvate <=> O-Phospho-L-serine. O-Phospho-L-serine + 2-Oxoglutarate <=> 3-Phosphonooxypyruvate + L-Glutamate (R04173, EC 2.6.1.52). Catalysed by phosphoserine aminotransferase: serC (LM6179_00245).
(3) O-Phospho-L-serine <=> L-Serine. Reaction R00582. No gene is listed for this step.

Glutathione biosynthesis, glutamate => glutathione (module M00118, partly present)
(1) L-Glutamate <=> gamma-L-Glutamyl-L-cysteine. ATP + L-Glutamate + L-Cysteine <=> ADP + Orthophosphate + gamma-L-Glutamyl-L-cysteine (R00894, EC 6.3.2.2). Catalysed by glutamate---cysteine ligase: gshAB (LM6179_00192).
(2) gamma-L-Glutamyl-L-cysteine <=> Glutathione. ATP + gamma-L-Glutamyl-L-cysteine + Glycine <=> ADP + Orthophosphate + Glutathione (R00497, EC 6.3.2.3). Catalysed by glutamate---cysteine ligase / glutathione synthase: gshAB.

Galactose degradation, Leloir pathway, galactose => alpha-D-glucose-1P (module M00632, partly present)
(1) D-Galactose <=> alpha-D-Galactose (R10619, EC 5.1.3.3). Catalysed by aldose 1-epimerase: LM6179_01728.
(2) alpha-D-Galactose <=> alpha-D-Galactose 1-phosphate. Reaction R01092. No gene is listed for this step.
(3) alpha-D-Galactose 1-phosphate + UDP-glucose <=> UDP-alpha-D-galactose + D-Glucose 1-phosphate. Reaction R00955. No gene is listed for this step.
(4) UDP-alpha-D-galactose <=> UDP-glucose. UDP-glucose <=> UDP-alpha-D-galactose (R00291, EC 5.1.3.2). Catalysed by UDP-glucose 4-epimerase: galE (LM6179_01727).

Guanine ribonucleotide degradation, GMP => Urate (module M00959, partly present)
(1) GMP <=> Guanosine. GMP + H2O <=> Guanosine + Orthophosphate (R01227, EC 3.1.3.5). Catalysed by 5'-nucleotidase: LM6179_00424.
(2) Guanosine <=> Guanine. Guanosine + Orthophosphate <=> Guanine + alpha-D-Ribose 1-phosphate (R02147, EC 2.4.2.1). Catalysed by purine-nucleoside phosphorylase: LM6179_02723; purine-nucleoside phosphorylase: deoD (LM6179_02626).
(3) Guanine <=> Xanthine. Reaction R01676. No gene is listed for this step.
(4) Xanthine <=> Urate. Reaction R02103 or R02107. No gene is listed for this step.

GDP-Man biosynthesis, Fru-6P => GDP-Man (module M01000, partly present)
(1) D-Fructose 6-phosphate <=> D-Mannose 6-phosphate. D-Mannose 6-phosphate <=> D-Fructose 6-phosphate (R00772, EC 5.3.1.8). Catalysed by mannose-6-phosphate isomerase: manA (LM6179_02885).
(2) D-Mannose 6-phosphate <=> D-Mannose 1-phosphate (R01818, EC 5.4.2.8). Catalysed by phosphomannomutase: LM6179_01177.
(3) D-Mannose 1-phosphate <=> GDP-mannose. Reaction R00885. No gene is listed for this step.

Further reactions
  3-Oxohexanoyl-CoA <=> Butanoyl-CoA + Acetyl-CoA. Acetyl-CoA + Butanoyl-CoA <=> CoA + 3-Oxohexanoyl-CoA (R01177, EC 2.3.1.9). Catalysed by acetyl-CoA C-acetyltransferase: LM6179_02158.
  Propenoyl-CoA <=> Propanoyl-CoA. Propanoyl-CoA + NADP+ <=> Propenoyl-CoA + NADPH + H+ (R00919, EC 1.3.1.-). Catalysed by acrylyl-CoA reductase (NADPH): LM6179_01085.
  Catechol <=> 2-Hydroxymuconate semialdehyde. Catechol + Oxygen <=> 2-Hydroxymuconate semialdehyde (R00816, EC 1.13.11.2). Catalysed by catechol 2,3-dioxygenase: LM6179_00956.
  2-Hydroxymuconate <=> gamma-Oxalocrotonate (R03966, EC 5.3.2.6). Catalysed by 4-oxalocrotonate tautomerase: LM6179_01636.
  Acetaldehyde <=> Acetyl-CoA. Acetaldehyde + CoA + NAD+ <=> Acetyl-CoA + NADH + H+ (R00228, EC 1.2.1.10). Catalysed by acetaldehyde dehydrogenase (acetylating): LM6179_01486; acetaldehyde dehydrogenase / alcohol dehydrogenase: lap (LM6179_02386).
  4-Methylcatechol <=> 2-Hydroxy-5-methyl-cis,cis-muconic semialdehyde. 4-Methylcatechol + Oxygen <=> 2-Hydroxy-5-methyl-cis,cis-muconic semialdehyde (R05295, EC 1.13.11.2). Catalysed by catechol 2,3-dioxygenase: LM6179_00956.
  2-Hydroxy-5-methyl-cis,cis-muconate <=> 2-Oxo-5-methyl-cis-muconate (R05389, EC 5.3.2.6). Catalysed by 4-oxalocrotonate tautomerase: LM6179_01636.
  Propanal <=> Propanoyl-CoA. Propanal + NAD+ + CoA <=> Propanoyl-CoA + NADH + H+ (R09097, EC 1.2.1.87). Catalysed by propionaldehyde dehydrogenase: LM6179_01472.
  2-Oxoglutarate <=> L-Glutamate. L-Glutamate + NADP+ + H2O <=> 2-Oxoglutarate + Ammonia + NADPH + H+ (R00248, EC 1.4.1.13, 1.4.1.4). Catalysed by glutamate dehydrogenase (NADP+): gdhA (LM6179_00865); glutamate synthase (NADPH) large chain: gltB (LM6179_02493); glutamate synthase (NADPH) small chain: LM6179_02492.
  5'-Methylthioadenosine <=> 5-Methylthio-D-ribose. 5'-Methylthioadenosine + H2O <=> Adenine + 5-Methylthio-D-ribose (R01401, EC 3.2.2.9). Catalysed by adenosylhomocysteine nucleosidase: LM6179_02240.
  15-cis-Phytoene <=> all-trans-Phytofluene. 15-cis-Phytoene + Acceptor <=> all-trans-Phytofluene + Reduced acceptor (R09692, EC 1.3.99.28, 1.3.99.29, 1.3.99.31). Catalysed by phytoene desaturase: LM6179_01317.
  all-trans-Phytofluene <=> all-trans-zeta-Carotene. all-trans-Phytofluene + Acceptor <=> all-trans-zeta-Carotene + Reduced acceptor (R04787, EC 1.3.99.28, 1.3.99.29, 1.3.99.31). Catalysed by phytoene desaturase: LM6179_01317.
  all-trans-zeta-Carotene <=> all-trans-Neurosporene. all-trans-zeta-Carotene + Reduced acceptor + Oxygen <=> all-trans-Neurosporene + 2 H2O + Acceptor (R04798, EC 1.3.99.26, 1.3.99.28, 1.3.99.31). Catalysed by phytoene desaturase: LM6179_01317.
  all-trans-Neurosporene <=> Lycopene. all-trans-Neurosporene + Reduced acceptor + Oxygen <=> Lycopene + Acceptor + 2 H2O (R04800, EC 1.3.99.26, 1.3.99.31). Catalysed by phytoene desaturase: LM6179_01317.
  CTP + D-Ribitol 5-phosphate <=> CDP-ribitol. CTP + D-Ribitol 5-phosphate <=> Diphosphate + CDP-ribitol (R02921, EC 2.7.7.40). Catalysed by D-ribitol-5-phosphate cytidylyltransferase: LM6179_01406.
  5-Oxopentanoate <=> Glutarate. 5-Oxopentanoate + NAD+ + H2O <=> Glutarate + NADH + H+ (R02401, EC 1.2.1.20). Catalysed by succinate-semialdehyde dehydrogenase / glutarate-semialdehyde dehydrogenase: LM6179_01229.
  D-Glycerate <=> 2-Phospho-D-glycerate. D-Glycerate + ATP <=> 2-Phospho-D-glycerate + ADP (R08572, EC 2.7.1.165). Catalysed by glycerate 2-kinase: LM6179_00150, LM6179_00252.
  Uridine <=> alpha-D-Ribose 1-phosphate. Uridine + Orthophosphate <=> Uracil + alpha-D-Ribose 1-phosphate (R01876, EC 2.4.2.2). Catalysed by pyrimidine-nucleoside phosphorylase: LM6179_02762.
  D-Ribulose 1-phosphate <=> Glycerone phosphate. D-Ribulose 1-phosphate <=> Glycerone phosphate + Glycolaldehyde (R12696, EC 4.1.2.17). Catalysed by L-fuculose-phosphate aldolase: LM6179_02865.
  5-Amino-6-(5'-phospho-D-ribitylamino)uracil <=> 5-Amino-6-(1-D-ribitylamino)uracil. 5-Amino-6-(5'-phospho-D-ribitylamino)uracil + H2O <=> 5-Amino-6-(1-D-ribitylamino)uracil + Orthophosphate (R07280, EC 3.1.3.104). Catalysed by 5-amino-6-(5-phospho-D-ribitylamino)uracil phosphatase: LM6179_03043.
  Riboflavin <=> FMN. ATP + Riboflavin <=> ADP + FMN (R00549, EC 2.7.1.26). Catalysed by riboflavin kinase / FMN adenylyltransferase: LM6179_02070.
  FMN <=> FAD. ATP + FMN <=> Diphosphate + FAD (R00161, EC 2.7.7.2). Catalysed by riboflavin kinase / FMN adenylyltransferase: LM6179_02070.
  Adenylyl-[sulfur-carrier protein] <=> Thiocarboxy-[sulfur-carrier protein]. [Enzyme]-S-sulfanylcysteine + Adenylyl-[sulfur-carrier protein] + Reduced acceptor <=> AMP + Thiocarboxy-[sulfur-carrier protein] + [Enzyme]-cysteine + Acceptor (R07461, EC 2.8.1.4). Catalysed by tRNA uracil 4-sulfurtransferase: thiI (LM6179_02343).
  4-Amino-5-hydroxymethyl-2-methylpyrimidine diphosphate + 2-(2-Carboxy-4-methylthiazol-5-yl)ethyl phosphate <=> Thiamin monophosphate. 4-Amino-5-hydroxymethyl-2-methylpyrimidine diphosphate + 2-(2-Carboxy-4-methylthiazol-5-yl)ethyl phosphate <=> Thiamin monophosphate + Diphosphate + CO2 (R10712, EC 2.5.1.3). Catalysed by thiamine-phosphate pyrophosphorylase: thiE.
  2-Methoxy-6-all-trans-polyprenyl-1,4-benzoquinol <=> 5-Methoxy-2-methyl-3-(all-trans-polyprenyl)benzene-1,4-diol. S-Adenosyl-L-methionine + 2-Methoxy-6-all-trans-polyprenyl-1,4-benzoquinol <=> S-Adenosyl-L-homocysteine + 5-Methoxy-2-methyl-3-(all-trans-polyprenyl)benzene-1,4-diol (R09737, EC 2.1.1.201). Catalysed by demethylmenaquinone methyltransferase / 2-methoxy-6-polyprenyl-1,4-benzoquinol methylase: menG.
  Xylitol <=> D-Xylulose. Xylitol + NAD+ <=> D-Xylulose + NADH + H+ (R01896, EC 1.1.1.14). Catalysed by L-iditol 2-dehydrogenase: LM6179_00076, LM6179_00077, LM6179_00803.
  Oxaloacetate + Propanoyl-CoA <=> 2-Methylcitrate. 2-Methylcitrate + CoA <=> Propanoyl-CoA + Oxaloacetate + H2O (R00931, EC 2.3.3.5). Catalysed by 2-methylcitrate synthase: citZ.
  (Z)-But-2-ene-1,2,3-tricarboxylate <=> (2S,3R)-3-Hydroxybutane-1,2,3-tricarboxylate. (2S,3R)-3-Hydroxybutane-1,2,3-tricarboxylate <=> (Z)-But-2-ene-1,2,3-tricarboxylate + H2O (R04425, EC 4.2.1.99). Catalysed by aconitate hydratase A / 2-methylisocitrate dehydratase: acnA.
  L-Leucine <=> 4-Methyl-2-oxopentanoate. L-Leucine + 2-Oxoglutarate <=> 4-Methyl-2-oxopentanoate + L-Glutamate (R01090, EC 2.6.1.42). Catalysed by branched-chain amino acid aminotransferase: LM6179_01295.
  4-Methyl-2-oxopentanoate + Thiamin diphosphate <=> 3-Methyl-1-hydroxybutyl-ThPP + CO2 (R07601, EC 1.2.4.4). Catalysed by 2-oxoisovalerate dehydrogenase E1 component subunit alpha: LM6179_02115; 2-oxoisovalerate dehydrogenase E1 component subunit beta: LM6179_02116.
  3-Methyl-1-hydroxybutyl-ThPP + Enzyme N6-(lipoyl)lysine <=> [Dihydrolipoyllysine-residue (2-methylpropanoyl)transferase] S-(3-methylbutanoyl)dihydrolipoyllysine + Thiamin diphosphate (R07602, EC 1.2.4.4). Catalysed by 2-oxoisovalerate dehydrogenase E1 component subunit alpha: LM6179_02115; 2-oxoisovalerate dehydrogenase E1 component subunit beta: LM6179_02116.
  [Dihydrolipoyllysine-residue (2-methylpropanoyl)transferase] S-(3-methylbutanoyl)dihydrolipoyllysine <=> 3-Methylbutanoyl-CoA + Enzyme N6-(dihydrolipoyl)lysine. 3-Methylbutanoyl-CoA + Enzyme N6-(dihydrolipoyl)lysine <=> CoA + [Dihydrolipoyllysine-residue (2-methylpropanoyl)transferase] S-(3-methylbutanoyl)dihydrolipoyllysine (R04097, EC 2.3.1.168). Catalysed by 2-oxoisovalerate dehydrogenase E2 component (dihydrolipoyl transacylase): LM6179_02117.
  Oxaloacetate <=> L-Aspartate. L-Aspartate + 2-Oxoglutarate <=> Oxaloacetate + L-Glutamate (R00355, EC 2.6.1.1). Catalysed by aspartate aminotransferase: LM6179_02666.
  Anthraniloyl-CoA <=> 2-Methylquinolin-4-ol. Anthraniloyl-CoA + 2 Malonyl-CoA <=> 2-Methylquinolin-4-ol + 3 CO2 + 3 CoA (R12049, EC 2.3.1.-). Catalysed by acyl carrier protein: LM6179_02576.
  Indoleglycerol phosphate <=> Indole. Indoleglycerol phosphate <=> Indole + D-Glyceraldehyde 3-phosphate (R02340, EC 4.2.1.20). Catalysed by tryptophan synthase alpha chain: trpA; tryptophan synthase beta chain: trpB.
  Acetate <=> Acetyl-CoA. ATP + Acetate + CoA <=> AMP + Diphosphate + Acetyl-CoA (R00235, EC 6.2.1.1). Catalysed by acetyl-CoA synthetase: LM6179_00134.
  5,10-Methylenetetrahydrofolate <=> 5-Methyltetrahydrofolate. 5-Methyltetrahydrofolate + NAD+ <=> 5,10-Methylenetetrahydrofolate + NADH + H+ (R07168, EC 1.5.1.54). Catalysed by methionine synthase / methylenetetrahydrofolate reductase (NADH): LM6179_02429.
  2-Oxo-3-hydroxy-4-phosphobutanoate <=> O-Phospho-4-hydroxy-L-threonine. O-Phospho-4-hydroxy-L-threonine + 2-Oxoglutarate <=> 2-Oxo-3-hydroxy-4-phosphobutanoate + L-Glutamate (R05085, EC 2.6.1.52). Catalysed by phosphoserine aminotransferase: serC.
  2-Dehydro-3-deoxy-6-phospho-D-gluconate <=> D-Glyceraldehyde 3-phosphate + Pyruvate (R05605, EC 4.1.2.14). Catalysed by 2-dehydro-3-deoxyphosphogluconate aldolase / (4S)-4-hydroxy-2-oxoglutarate aldolase: LM6179_02739.
  IMP <=> Inosine. IMP + H2O <=> Inosine + Orthophosphate (R01126, EC 3.1.3.5). Catalysed by 5'-nucleotidase: LM6179_00424.
  AMP <=> Adenosine. AMP + H2O <=> Adenosine + Orthophosphate (R00183, EC 3.1.3.5). Catalysed by 5'-nucleotidase: LM6179_00424.
  Inosine <=> Hypoxanthine. Inosine + Orthophosphate <=> Hypoxanthine + alpha-D-Ribose 1-phosphate (R01863, EC 2.4.2.1). Catalysed by purine-nucleoside phosphorylase: LM6179_02723; purine-nucleoside phosphorylase: deoD.
  Thiamin monophosphate <=> Thiamine. Thiamin monophosphate + H2O <=> Thiamine + Orthophosphate (R02135, EC 3.1.3.100). Catalysed by ribosome biogenesis GTPase / thiamine phosphate phosphatase: rsgA (LM6179_02074), rsgA (LM6179_02589).
  Thiamine <=> Thiamin diphosphate. ATP + Thiamine <=> AMP + Thiamin diphosphate (R00619, EC 2.7.6.2). Catalysed by thiamine pyrophosphokinase: LM6179_02587.
  3-Ureidopropionate <=> beta-Alanine. 3-Ureidopropionate + H2O <=> beta-Alanine + CO2 + Ammonia (R00905, EC 3.5.1.6). Catalysed by beta-ureidopropionase / N-carbamoyl-L-amino-acid hydrolase: LM6179_00842.
  (R)-3-Ureidoisobutyrate <=> (R)-3-Amino-2-methylpropanoate. (R)-3-Ureidoisobutyrate + H2O <=> (R)-3-Amino-2-methylpropanoate + CO2 + Ammonia (R04666, EC 3.5.1.6). Catalysed by beta-ureidopropionase / N-carbamoyl-L-amino-acid hydrolase: LM6179_00842.
  L-Threonine <=> 2-Oxobutanoate. L-Threonine <=> 2-Oxobutanoate + Ammonia (R00996, EC 4.3.1.19). Catalysed by threonine dehydratase: ilvA (LM6179_02760).
  Ammonia <=> L-Glutamine. ATP + L-Glutamate + Ammonia <=> ADP + Orthophosphate + L-Glutamine (R00253, EC 6.3.1.2). Catalysed by glutamine synthetase: glnA (LM6179_02037).
  3-Oxopropanoate <=> Acetyl-CoA. 3-Oxopropanoate + CoA + NAD+ <=> Acetyl-CoA + CO2 + NADH + H+ (R00705, EC 1.2.1.18, 1.2.1.27). Catalysed by malonate-semialdehyde dehydrogenase (acetylating) / methylmalonate-semialdehyde dehydrogenase: iolA (LM6179_00686).
  3-Oxopropanoate <=> Acetyl-CoA. 3-Oxopropanoate + CoA + NADP+ <=> Acetyl-CoA + CO2 + NADPH + H+ (R00706, EC 1.2.1.18). Catalysed by malonate-semialdehyde dehydrogenase (acetylating) / methylmalonate-semialdehyde dehydrogenase: iolA.
  O-Phospho-L-homoserine <=> L-Threonine. O-Phospho-L-homoserine + H2O <=> L-Threonine + Orthophosphate (R01466, EC 4.2.3.1). Catalysed by threonine synthase: thrC (LM6179_01656).
  Reduced FMN <=> FMN. Reduced FMN + NAD+ <=> FMN + NADH + H+ (R05705, EC 1.5.1.39). Catalysed by FMN reductase [NAD(P)H]: LM6179_02886.
  Ascorbate <=> L-Ascorbate 6-phosphate. Protein N(pi)-phospho-L-histidine + Ascorbate <=> Protein histidine + L-Ascorbate 6-phosphate (R07671, EC 2.7.1.194). Catalysed by ascorbate PTS system EIIA or EIIAB component: LM6179_00062, LM6179_02743; ascorbate PTS system EIIB component: LM6179_00061, LM6179_02742; ascorbate PTS system EIIC component: LM6179_00060, LM6179_02741.
  L-Serine <=> Pyruvate. L-Serine <=> Pyruvate + Ammonia (R00220, EC 4.3.1.17, 4.3.1.19). Catalysed by L-serine dehydratase: sdaAA (LM6179_02582), sdaAB (LM6179_02583); threonine dehydratase: ilvA.
  Decaprenol phosphate + UDP-N-acetyl-D-glucosamine <=> GlcNAc-pyrophosphoryldecaprenol. UDP-N-acetyl-D-glucosamine + Decaprenol phosphate <=> UMP + GlcNAc-pyrophosphoryldecaprenol (R12075, EC 2.7.8.35). Catalysed by UDP-GlcNAc:undecaprenyl-phosphate/decaprenyl-phosphate GlcNAc-1-phosphate transferase: LM6179_01275, LM6179_01684.
  S-Adenosyl-L-methionine <=> S-Adenosyl-L-homocysteine. S-Adenosyl-L-methionine + DNA cytosine <=> S-Adenosyl-L-homocysteine + 5-Methylcytosine in DNA (R04858, EC 2.1.1.37). Catalysed by DNA (cytosine-5)-methyltransferase 1: dcm (LM6179_00609), dcm (LM6179_01931).
  1D-myo-Inositol 3-phosphate <=> myo-Inositol. 1D-myo-Inositol 3-phosphate + H2O <=> myo-Inositol + Orthophosphate (R01187, EC 3.1.3.25). Catalysed by myo-inositol-1(or 4)-monophosphatase: LM6179_01386.
  1-Acyl-sn-glycerol 3-phosphate <=> Phosphatidate. Phosphatidate + CoA <=> 1-Acyl-sn-glycerol 3-phosphate + Acyl-CoA (R02241, EC 2.3.1.51). Catalysed by 1-acyl-sn-glycerol-3-phosphate acyltransferase: LM6179_02399, plsC (LM6179_2399).
  (S)-1-Pyrroline-5-carboxylate <=> L-Proline. L-Proline + NAD+ <=> (S)-1-Pyrroline-5-carboxylate + NADH + H+ (R01248, EC 1.5.1.2). Catalysed by pyrroline-5-carboxylate reductase: proC, proG.
  Phosphatidate <=> CDP-diacylglycerol. CTP + Phosphatidate <=> Diphosphate + CDP-diacylglycerol (R01799, EC 2.7.7.41). Catalysed by phosphatidate cytidylyltransferase: LM6179_02057.
  L-Arogenate <=> L-Phenylalanine. L-Arogenate <=> L-Phenylalanine + H2O + CO2 (R00691, EC 4.2.1.51). Catalysed by prephenate dehydratase: pheA.
  D-Glucose 1-phosphate <=> D-Glucose 6-phosphate (R08639, EC 5.4.2.2). Catalysed by phosphoglucomutase: LM6179_01729.
  UDP-N-acetyl-alpha-D-glucosamine <=> UDP-N-acetyl-D-mannosamine (R00420, EC 5.1.3.14). Catalysed by UDP-N-acetylglucosamine 2-epimerase (non-hydrolysing): wecB (LM6179_01666).
  D-Ribose 5-phosphate <=> 5-Phospho-alpha-D-ribose 1-diphosphate. ATP + D-Ribose 5-phosphate <=> AMP + 5-Phospho-alpha-D-ribose 1-diphosphate (R01049, EC 2.7.6.1). Catalysed by ribose-phosphate pyrophosphokinase: LM6179_00489, LM6179_00806.
  D-Ribose 5-phosphate + D-Glyceraldehyde 3-phosphate + L-Glutamine <=> Pyridoxal phosphate. D-Ribose 5-phosphate + D-Glyceraldehyde 3-phosphate + L-Glutamine <=> Pyridoxal phosphate + L-Glutamate + 3 H2O + Orthophosphate (R10089, EC 4.3.3.6). Catalysed by pyridoxal 5'-phosphate synthase pdxS subunit: pdxS (LM6179_02872); pyridoxal 5'-phosphate synthase pdxT subunit: pdxT (LM6179_02873).
  2-Oxoadipate <=> Glutaryl-CoA. 2-Oxoadipate + CoA + NAD+ <=> Glutaryl-CoA + CO2 + NADH + H+ (R01933, EC 1.2.1.-). Catalysed by dihydrolipoyl dehydrogenase: lpdA.
  Malonyl-[acyl-carrier protein] + Hexadecanoyl-[acp] <=> 3-Oxostearoyl-[acp]. Hexadecanoyl-[acp] + Malonyl-[acyl-carrier protein] <=> 3-Oxostearoyl-[acp] + Acyl-carrier protein + CO2 (R07762, EC 2.3.1.179). Catalysed by 3-oxoacyl-[acyl-carrier-protein] synthase II: fabF.
  3-Oxostearoyl-[acp] <=> (3R)-3-Hydroxyoctadecanoyl-[acyl-carrier protein]. 3-Oxostearoyl-[acp] + NADPH + H+ <=> (3R)-3-Hydroxyoctadecanoyl-[acyl-carrier protein] + NADP+ (R07763, EC 1.1.1.100). Catalysed by 3-oxoacyl-[acyl-carrier protein] reductase: LM6179_00235, LM6179_02138, fabG.
  (3R)-3-Hydroxyoctadecanoyl-[acyl-carrier protein] <=> (2E)-Octadecenoyl-[acp]. (3R)-3-Hydroxyoctadecanoyl-[acyl-carrier protein] <=> (2E)-Octadecenoyl-[acp] + H2O (R07764, EC 2.3.1.-, 4.2.1.-). Catalysed by 3-hydroxyacyl-[acyl-carrier-protein] dehydratase: fabZ.
  (2E)-Octadecenoyl-[acp] <=> Octadecanoyl-[acyl-carrier protein]. (2E)-Octadecenoyl-[acp] + NADH + H+ <=> Octadecanoyl-[acyl-carrier protein] + NAD+ (R07765, EC 1.3.1.9). Catalysed by enoyl-[acyl-carrier protein] reductase I: fabI; enoyl-[acyl-carrier protein] reductase II: LM6179_01128.
  Octanoic acid <=> [Lipoyl-carrier protein E2]-N6-octanoyl-L-lysine. ATP + Octanoic acid + Lipoyl-carrier protein E2 <=> [Lipoyl-carrier protein E2]-N6-octanoyl-L-lysine + AMP + Diphosphate (R12429, EC 6.3.1.20). Catalysed by lipoate---protein ligase: lplA2 (LM6179_01076), lplA1 (LM6179_01246).
  CoA <=> Acyl-carrier protein. CoA + Apo-[acyl-carrier protein] <=> Adenosine 3',5'-bisphosphate + Acyl-carrier protein (R01625, EC 2.7.8.7). Catalysed by holo-[acyl-carrier protein] synthase: acpS (LM6179_01199).
  Propanoyl-CoA <=> Propanoyl phosphate. Propanoyl-CoA + Orthophosphate <=> Propanoyl phosphate + CoA (R00921, EC 2.3.1.222, 2.3.1.8). Catalysed by phosphate acetyltransferase: pta; phosphate propanoyltransferase: pduL (LM6179_01467).
  Propanoyl-CoA <=> Enzyme N6-(S-propyldihydrolipoyl)lysine. Propanoyl-CoA + Enzyme N6-(dihydrolipoyl)lysine <=> CoA + Enzyme N6-(S-propyldihydrolipoyl)lysine (R10998, EC 2.3.1.168). Catalysed by 2-oxoisovalerate dehydrogenase E2 component (dihydrolipoyl transacylase): LM6179_02117.
  L-Glutamate <=> L-Glutamine. L-Glutamine + H2O <=> L-Glutamate + Ammonia (R00256, EC 3.5.1.2, 6.3.5.5). Catalysed by carbamoyl-phosphate synthase large subunit: carB; carbamoyl-phosphate synthase small subunit: LM6179_02606; phosphoribosylformylglycinamidine synthase subunit PurQ / glutaminase: purQ.
  2-Oxoglutaramate <=> 2-Oxoglutarate. 2-Oxoglutaramate + H2O <=> 2-Oxoglutarate + Ammonia (R00269, EC 3.5.1.3). Catalysed by omega-amidase: LM6179_00587.
  L-Glutamate <=> D-Glutamate (R00260, EC 5.1.1.3). Catalysed by glutamate racemase: racE (LM6179_01545).
  2-Oxoglutarate <=> L-Glutamate. 2 L-Glutamate + NADP+ <=> L-Glutamine + 2-Oxoglutarate + NADPH + H+ (R00114, EC 1.4.1.13). Catalysed by glutamate synthase (NADPH) large chain: gltB; glutamate synthase (NADPH) small chain: LM6179_02492.
  (4R)-4-Hydroxy-2-oxoglutarate <=> L-erythro-4-Hydroxyglutamate. L-erythro-4-Hydroxyglutamate + 2-Oxoglutarate <=> (4R)-4-Hydroxy-2-oxoglutarate + L-Glutamate (R05052, EC 2.6.1.1). Catalysed by aspartate aminotransferase: LM6179_02666.
  (4R)-4-Hydroxy-2-oxoglutarate <=> L-erythro-4-Hydroxyglutamate. D-Aspartate + (4R)-4-Hydroxy-2-oxoglutarate <=> Oxaloacetate + L-erythro-4-Hydroxyglutamate (R05053, EC 2.6.1.21). Catalysed by D-alanine transaminase: dat (LM6179_02371).
  Pyridoxine <=> Pyridoxine phosphate. ATP + Pyridoxine <=> ADP + Pyridoxine phosphate (R01909, EC 2.7.1.35). Catalysed by pyridoxine kinase: pdxK (LM6179_00973).
  Ammonia <=> Carbamoyl phosphate. ATP + Ammonia + HCO3- <=> ADP + Carbamoyl phosphate + H2O (R00150, EC 2.7.2.2). Catalysed by carbamate kinase: arcC (LM6179_00318).
  Acetate <=> Acetyl adenylate. ATP + Acetate <=> Diphosphate + Acetyl adenylate (R00316, EC 6.2.1.1). Catalysed by acetyl-CoA synthetase: LM6179_00134.
  Acetyl adenylate <=> Acetyl-CoA. Acetyl adenylate + CoA <=> AMP + Acetyl-CoA (R00236, EC 6.2.1.1). Catalysed by acetyl-CoA synthetase: LM6179_00134.
  (S)-Lactate <=> Lactoyl-CoA. Lactoyl-CoA + Propanoate <=> (S)-Lactate + Propanoyl-CoA (R01449, EC 2.8.3.1). Catalysed by propionate CoA-transferase: LM6179_02950.
  Pyruvate <=> Acetyl phosphate. Pyruvate + Orthophosphate + Oxygen <=> Acetyl phosphate + Hydrogen peroxide + CO2 (R00207, EC 1.2.3.3). Catalysed by pyruvate oxidase: LM6179_01033.
  Acetyl phosphate <=> Acetate. Acetyl phosphate + H2O <=> Acetate + Orthophosphate (R00317, EC 3.6.1.7). Catalysed by acylphosphatase: LM6179_02125.
  Pyruvate <=> Acetyl-CoA. Acetyl-CoA + Formate <=> CoA + Pyruvate (R00212, EC 2.3.1.54). Catalysed by formate C-acetyltransferase: pflB (LM6179_02150), pflB (LM6179_02686).
  Pyruvate <=> (S)-Lactate. (S)-Lactate + NAD+ <=> Pyruvate + NADH + H+ (R00703, EC 1.1.1.27). Catalysed by L-lactate dehydrogenase: LM6179_00500, LM6179_02280, LM6179_02418.
  Pyruvate <=> L-Cysteine. L-Cysteine + H2O <=> Hydrogen sulfide + Pyruvate + Ammonia (R00782, EC 4.4.1.13). Catalysed by cysteine-S-conjugate beta-lyase: metC; cysteine-S-conjugate beta-lyase: LM6179_01901.
  L-Cystine <=> Thiocysteine. L-Cystine + H2O <=> Pyruvate + Ammonia + Thiocysteine (R02408, EC 4.4.1.13). Catalysed by cysteine-S-conjugate beta-lyase: metC; cysteine-S-conjugate beta-lyase: LM6179_01901.
  L-Cysteate <=> 3-Sulfopyruvate. L-Cysteate + 2-Oxoglutarate <=> 3-Sulfopyruvate + L-Glutamate (R02433, EC 2.6.1.1). Catalysed by aspartate aminotransferase: LM6179_02666.
  Pyruvate <=> D-Alanine. D-Alanine + 2-Oxoglutarate <=> Pyruvate + D-Glutamate (R01148, EC 2.6.1.21). Catalysed by D-alanine transaminase: dat.
  D-Alanine <=> D-Alanyl-D-alanine. ATP + 2 D-Alanine <=> ADP + Orthophosphate + D-Alanyl-D-alanine (R01150, EC 6.3.2.4). Catalysed by D-alanine-D-alanine ligase: LM6179_01167.
  D-Alanine <=> O-D-Alanyl-poly(ribitol phosphate). ATP + D-Alanine + Poly(ribitol phosphate) <=> AMP + Diphosphate + O-D-Alanyl-poly(ribitol phosphate) (R02718, EC 6.1.1.13). Catalysed by D-alanine--poly(phosphoribitol) ligase subunit 1: dltA (LM6179_01290); D-alanine--poly(phosphoribitol) ligase subunit 2: dltC (LM6179_01288).
  Pyruvate <=> D-Alanine. D-Amino acid + Pyruvate <=> 2-Oxo acid + D-Alanine (R01344, EC 2.6.1.21). Catalysed by D-alanine transaminase: dat.
  3-Sulfinylpyruvate <=> 3-Sulfino-L-alanine. 3-Sulfino-L-alanine + 2-Oxoglutarate <=> 3-Sulfinylpyruvate + L-Glutamate (R02619, EC 2.6.1.1). Catalysed by aspartate aminotransferase: LM6179_02666.
  L-Cysteine + [Enzyme]-cysteine <=> [Enzyme]-S-sulfanylcysteine. [Enzyme]-cysteine + L-Cysteine <=> [Enzyme]-S-sulfanylcysteine + L-Alanine (R07460, EC 2.8.1.7). Catalysed by cysteine desulfurase: LM6179_02259, LM6179_02344, LM6179_02792.
  3-Sulfino-L-alanine <=> Hypotaurine. 3-Sulfino-L-alanine <=> Hypotaurine + CO2 (R02466, EC 4.1.1.15). Catalysed by glutamate decarboxylase: LM6179_01841, LM6179_03082.
  Taurine <=> L-Cysteate. L-Cysteate <=> Taurine + CO2 (R01682, EC 4.1.1.15). Catalysed by glutamate decarboxylase: LM6179_01841, LM6179_03082.
  Mercaptopyruvate <=> L-Cysteine. L-Cysteine + 2-Oxoglutarate <=> Mercaptopyruvate + Glutamate (R00896, EC 2.6.1.1). Catalysed by aspartate aminotransferase: LM6179_02666.
  Methylglyoxal <=> Hydroxyacetone. Methylglyoxal + NADPH + H+ <=> Hydroxyacetone + NADP+ (R02528, EC 1.1.1.-). Catalysed by NADP-dependent alcohol dehydrogenase: LM6179_00859.
  Phosphoenolpyruvate <=> Pyruvate. Nucleoside triphosphate + Pyruvate <=> NDP + Phosphoenolpyruvate (R02320, EC 2.7.1.40). Catalysed by pyruvate kinase: pyk.
  Oxaloacetate <=> L-Aspartate. L-Aspartate + H2O + Oxygen <=> Oxaloacetate + Ammonia + Hydrogen peroxide (R00357, EC 1.4.3.16). Catalysed by L-aspartate oxidase: nadB.
  L-Threonine <=> L-Threonine O-3-phosphate. L-Threonine + ATP <=> L-Threonine O-3-phosphate + ADP (R06531, EC 2.7.1.177). Catalysed by L-threonine kinase: LM6179_01477.
  L-Threonine O-3-phosphate <=> D-1-Aminopropan-2-ol O-phosphate. L-Threonine O-3-phosphate <=> D-1-Aminopropan-2-ol O-phosphate + CO2 (R06530, EC 4.1.1.81). Catalysed by threonine-phosphate decarboxylase: cobD (LM6179_01476).
  2-Oxoglutarate <=> Succinyl-CoA. 2-Oxoglutarate + CoA + NAD+ <=> Succinyl-CoA + CO2 + NADH + H+ (R08549, EC 1.2.1.105). Catalysed by dihydrolipoyl dehydrogenase: lpdA.
  D-Glutamate <=> D-Glutamine. D-Glutamine + H2O <=> D-Glutamate + Ammonia (R01579, EC 3.5.1.2). Catalysed by phosphoribosylformylglycinamidine synthase subunit PurQ / glutaminase: purQ.
  (S)-Malate <=> (S)-Lactate. (S)-Malate <=> (S)-Lactate + CO2 (R11074, EC 4.1.1.101). Catalysed by malolactic enzyme: LM6179_02684.
  2-Hydroxy-6-oxoocta-2,4,7-trienoate <=> 3-Vinylcatechol. 3-Vinylcatechol + Oxygen <=> 2-Hydroxy-6-oxoocta-2,4,7-trienoate (R05404, EC 1.13.11.2). Catalysed by catechol 2,3-dioxygenase: LM6179_00956.
  (S)-Methylmalonate semialdehyde <=> Propanoyl-CoA. (S)-Methylmalonate semialdehyde + CoA + NAD+ <=> Propanoyl-CoA + CO2 + NADH + H+ (R00935, EC 1.2.1.27). Catalysed by malonate-semialdehyde dehydrogenase (acetylating) / methylmalonate-semialdehyde dehydrogenase: iolA.
  2-Methylpropanoyl-CoA <=> [Dihydrolipoyllysine-residue (2-methylpropanoyl)transferase] S-(2-methylpropanoyl)dihydrolipoyllysine. 2-Methylpropanoyl-CoA + Enzyme N6-(dihydrolipoyl)lysine <=> CoA + [Dihydrolipoyllysine-residue (2-methylpropanoyl)transferase] S-(2-methylpropanoyl)dihydrolipoyllysine (R02662, EC 2.3.1.168). Catalysed by 2-oxoisovalerate dehydrogenase E2 component (dihydrolipoyl transacylase): LM6179_02117.
  D-Phenylalanine <=> Phenylpyruvate. D-Phenylalanine + 2-Oxoglutarate <=> Phenylpyruvate + D-Glutamate (R01582, EC 2.6.1.21). Catalysed by D-alanine transaminase: dat.
  2-Phenylacetamide <=> Phenylacetic acid. 2-Phenylacetamide + H2O <=> Phenylacetic acid + Ammonia (R02540, EC 3.5.1.4). Catalysed by amidase: LM6179_00015, LM6179_01161.
  Mandelonitrile <=> Prunasin. Prunasin + H2O <=> Mandelonitrile + D-Glucose (R02558, EC 3.2.1.21). Catalysed by beta-glucosidase: LM6179_00202, bglX (LM6179_02488); beta-glucosidase: LM6179_00674.
  Prunasin <=> Amygdalin. Prunasin + D-Glucose <=> Amygdalin + H2O (R02985, EC 3.2.1.21). Catalysed by beta-glucosidase: LM6179_00202, bglX; beta-glucosidase: LM6179_00674.
  Quercetin <=> Isoquercitrin. Isoquercitrin + H2O <=> Quercetin + beta-D-Glucose (R13065, EC 3.2.1.21). Catalysed by beta-glucosidase: LM6179_00202, bglX; beta-glucosidase: LM6179_00674.
  Glycerone phosphate <=> Methylglyoxal. Glycerone phosphate <=> Methylglyoxal + Orthophosphate (R01016, EC 4.2.3.3). Catalysed by methylglyoxal synthase: mgsA (LM6179_02675).
  Glycerone phosphate <=> 2-Deoxy-5-keto-D-gluconic acid 6-phosphate. 2-Deoxy-5-keto-D-gluconic acid 6-phosphate <=> 3-Oxopropanoate + Glycerone phosphate (R05378, EC 4.1.2.29). Catalysed by 6-phospho-5-dehydro-2-deoxy-D-gluconate aldolase: fba (LM6179_01646).
  2-Deoxy-5-keto-D-gluconic acid 6-phosphate <=> 2-Deoxy-5-keto-D-gluconic acid. 2-Deoxy-5-keto-D-gluconic acid + ATP <=> 2-Deoxy-5-keto-D-gluconic acid 6-phosphate + ADP (R05661, EC 2.7.1.92). Catalysed by 5-dehydro-2-deoxygluconokinase: iolC (LM6179_00688).
  D-Ribulose 5-phosphate <=> D-Ribitol 5-phosphate. D-Ribitol 5-phosphate + NADP+ <=> D-Ribulose 5-phosphate + NADPH + H+ (R01525, EC 1.1.1.405). Catalysed by ribitol-5-phosphate 2-dehydrogenase (NADP+): LM6179_01407.
  GTP <=> Guanosine 3'-diphosphate 5'-triphosphate. ATP + GTP <=> AMP + Guanosine 3'-diphosphate 5'-triphosphate (R00429, EC 2.7.6.5). Catalysed by GTP diphosphokinase / guanosine-3',5'-bis(diphosphate) 3'-diphosphatase: LM6179_02269; GTP pyrophosphokinase: LM6179_01115, LM6179_01283.
  Guanosine 3',5'-bis(diphosphate) <=> GDP. Guanosine 3',5'-bis(diphosphate) + H2O <=> GDP + Diphosphate (R00336, EC 3.1.7.2). Catalysed by GTP diphosphokinase / guanosine-3',5'-bis(diphosphate) 3'-diphosphatase: LM6179_02269.
  GDP <=> GTP. GTP + Pyruvate <=> GDP + Phosphoenolpyruvate (R00430, EC 2.7.1.40). Catalysed by pyruvate kinase: pyk.
  Guanine <=> GMP. GMP + Diphosphate <=> Guanine + 5-Phospho-alpha-D-ribose 1-diphosphate (R01229, EC 2.4.2.22, 2.4.2.8). Catalysed by xanthine phosphoribosyltransferase: LM6179_02654; bifunctional protein TilS/HprT: LM6179_00509.
  Xanthine <=> Xanthosine 5'-phosphate. Xanthosine 5'-phosphate + Diphosphate <=> Xanthine + 5-Phospho-alpha-D-ribose 1-diphosphate (R02142, EC 2.4.2.22, 2.4.2.8). Catalysed by xanthine phosphoribosyltransferase: LM6179_02654; bifunctional protein TilS/HprT: LM6179_00509.
  Xanthosine 5'-phosphate <=> Xanthosine. Xanthosine 5'-phosphate + H2O <=> Xanthosine + Orthophosphate (R02719, EC 3.1.3.5). Catalysed by 5'-nucleotidase: LM6179_00424.
